One subsystem of S62_minglc_871_04-11-2021 (andreas-wagner-uzh/community-assembly-2022), a genome-scale metabolic model of an organism or community that the file does not name: 5 reactions.
The model file names no subsystems; reactions are grouped by the subsystem or pathway that their identifiers have in BiGG, VMH, KEGG or MetaCyc, so a group may be only a fragment of its pathway.

1. N-Carbamoyl-L-aspartate amidohydrolase
   H2O + cbasp -> CO2 + NH3 + L-Aspartate  (cytosol)

2. L-Aspartate:ammonia ligase (AMP-forming)
   ATP + NH3 + L-Aspartate -> PPi + AMP + L-Asparagine  (cytosol)

3. Acetyl-CoA:L-aspartate N-acetyltransferase
   Acetyl-CoA + L-Aspartate -> CoA + N-Acetyl-L-aspartate  (cytosol)

4. L-Alanine:NAD+ oxidoreductase (deaminating)
   NADH + NH3 + Pyruvate + H+ -> H2O + NAD + L-Alanine  (cytosol)

5. L-glutamate:NAD+ oxidoreductase (transaminating)
   NADH + 2-Oxoglutarate + L-Glutamine + H+ -> NAD + 2 L-Glutamate  (cytosol)

Subsystem: Alanine, aspartate and glutamate metabolism